Reactions with no subsystem in Corynebacterium resistens (strain DSM 45100 / JCM 12819 / GTC 2026) (part 1 of 5)
Subsystem of Path2Models BMID000000140342, a genome-scale metabolic model of Corynebacterium resistens (strain DSM 45100 / JCM 12819 / GTC 2026). It holds 630 reactions and 381 genes.

1. methanol:hydrogen-peroxide oxidoreductase, EC 1.11.1.21, 1.11.1.6, 1.11.1.7
   2 H2O + formaldehyde <=> methanol + hydrogen peroxide  (intracellular)
   Genes: CRES_1634
   KEGG R00602

2. MNXR62209_i, EC 3.1.1.1
   H2O + methyl (-)-jasmonate <=> H(+) + methanol + jasmonate  (intracellular)
   Genes: MetaCyc_GIVW_688_MONOMER or MetaCyc_GIVW_244_MONOMER or MetaCyc_GIVW_1482_MONOMER

3. MNXR24752_i, EC 3.1.1.1
   H(+) + methanol + salicylate <=> methyl salicylate + H2O  (intracellular)
   Genes: MetaCyc_GIVW_688_MONOMER or MetaCyc_GIVW_244_MONOMER or MetaCyc_GIVW_1482_MONOMER

4. MNXR21002_i, EC 3.1.1.1
   H(+) + methanol + indole-3-acetate <=> methyl indole-3-acetate + H2O  (intracellular)
   Genes: MetaCyc_GIVW_688_MONOMER or MetaCyc_GIVW_244_MONOMER or MetaCyc_GIVW_1482_MONOMER

5. Cystathionine L-homocysteine-lyase (deaminating), EC 4.4.1.8
   H2O + cystathionine <=> homocysteine zwitterion + NH4(+) + pyruvate  (intracellular)
   Genes: CRES_0669
   KEGG R01285

6. RCH2NH2:oxygen oxidoreductase(deaminating)(flavin-containing), EC 1.4.3.10, 1.4.3.12, 1.4.3.21, 1.4.3.22, 1.4.3.4, 1.4.3.5, 1.4.3.8
   H2O + dioxygen + an alkylamine <=> H(+) + NH4(+) + hydrogen peroxide + aldehyde  (intracellular)
   Genes: MetaCyc_GIVW_1479_MONOMER
   KEGG R01853, R06133

7. primary_alcohol:NADP+ oxidoreductase, EC 1.1.1.2, 1.1.1.71
   H(+) + aldehyde + NADPH <=> NADP(+) + a primary alcohol  (intracellular)
   Genes: MetaCyc_GIVW_2174_MONOMER
   KEGG R00625, R07328

8. MNXR61450_i, EC 1.11.1.15
   [protein]-disulfide + H2O + a primary alcohol <=> alkyl hydroperoxide + 2 peptidyl-cysteine  (intracellular)
   Genes: MetaCyc_GIVW_455_MONOMER or MetaCyc_GIVW_572_MONOMER

9. MNXR63926_i, EC 1.11.1.15
   thioredoxin + alkyl hydroperoxide <=> thioredoxin disulfide + H2O + a primary alcohol  (intracellular)
   Genes: MetaCyc_GIVW_455_MONOMER or MetaCyc_GIVW_572_MONOMER

10. alkane,reduced-flavoprotein:oxygen oxidoreductase (RH-hydroxylating), EC 1.14.14.1
   H2O + an oxidized flavoprotein + a primary alcohol <=> a reduced flavoprotein + A + dioxygen  (intracellular)
   Genes: MetaCyc_GIVW_1343_MONOMER
   KEGG R04122

11. MNXR21085_i
   H(+) + 2-hydroxy-5-carboxymuconate-6-semialdehyde <=> 3,4-dihydroxybenzoate + dioxygen  (intracellular)

12. MNXR22261_i, EC 1.4.3.19
   H(+) + 2-iminoacetate + hydrogen peroxide <=> glycine + dioxygen  (intracellular)
   Genes: MetaCyc_GIVW_971_MONOMER

13. MNXR63160_i, EC 3.4.11.2
   H2O + 4-hydroxy-2-nonenal-[Cys-Gly] conjugate <=> glycine + 4-hydroxy-2-nonenal-[L-Cys] conjugate  (intracellular)
   Genes: MetaCyc_GIVW_637_MONOMER

14. MNXR36124_i, EC 3.4.11.2
   S-alkyl-L-cysteine + glycine <=> a [Cys-Gly]-S-conjugate + H2O  (intracellular)
   Genes: MetaCyc_GIVW_637_MONOMER

15. MNXR20389_i, EC 1.4.4.2
   glycine + a [glycine-cleavage complex H protein] N6-lipoyl-L-lysine <=> a [glycine-cleavage complex H protein] N6-aminomethyldihydrolipoyl-L-lysine + CO(2)  (intracellular)
   Genes: MetaCyc_GIVW_307_MONOMER

16. MNXR20390_i, EC 2.1.2.10
   a [glycine-cleavage complex H protein] N6-aminomethyldihydrolipoyl-L-lysine + (6S)-5,6,7,8-tetrahydrofolate <=> a [glycine-cleavage complex H protein] N6-dihydrolipoyl-L-lysine + NH4(+) + (6R)-5,10-methylenetetrahydrofolate  (intracellular)
   Genes: MetaCyc_GIVW_306_MONOMER

17. MNXR23378_i, EC 1.8.1.4
   H(+) + NADH(2-) + a [glycine-cleavage complex H protein] N6-lipoyl-L-lysine <=> a [glycine-cleavage complex H protein] N6-dihydrolipoyl-L-lysine + NAD(+)  (intracellular)

18. pyruvate:NAD+ 2-oxidoreductase (CoA-acetylating), EC 1.2.1.-, 1.2.1.51, 1.2.4.1, 1.8.1.4, 2.3.1.12
   CoA + pyruvate + NAD(+) <=> NADH(2-) + CO(2) + acetyl-CoA(4-)  (intracellular)
   Genes: CRES_0711 or CRES_1982 or MetaCyc_GIVW_731_MONOMER
   KEGG R00209

19. Acetyl-CoA:carbon-dioxide ligase (ADP-forming), EC 6.4.1.2
   acetyl-CoA(4-) + Carboxybiotin-carboxyl-carrier protein <=> malonyl-CoA(5-) + Holo-[carboxylase]  (intracellular)
   Genes: CRES_0734 or CRES_1679 or CRES_1759
   KEGG R04386

20. biotin-carboxyl-carrier-protein:carbon-dioxide ligase (ADP-forming), EC 6.3.4.14
   ATP + bicarbonate + Holo-[carboxylase] <=> Carboxybiotin-carboxyl-carrier protein + ADP + phosphate  (intracellular)
   Genes: CRES_0734 or CRES_1679 or CRES_1759
   KEGG R04385

21. MNXR62457_i
   H(+) + 2 CoA + CO(2) + salinosporamide A <=> chloroethylmalonyl-CoA + L-3-cyclohex-2'-enylalanine + acetyl-CoA(4-)  (intracellular)
   Genes: MetaCyc_GIVW_181_MONOMER

22. MNXR21672_i, EC 1.1.1.-
   NADH(2-) + 4-chloro-crotonyl-CoA + CO(2) <=> chloroethylmalonyl-CoA + NAD(+)  (intracellular)

23. 2-Oxoglutarate dehydrogenase complex, EC 1.2.1.52, 1.2.4.2, 1.8.1.4, 2.3.1.61
   CoA + 2-oxoglutarate + NAD(+) <=> NADH(2-) + CO(2) + succinyl-CoA(5-)  (intracellular)
   Genes: CRES_0746 or CRES_1982
   KEGG R08549

24. 2-oxoglutarate:[dihydrolipoyllysine-residue succinyltransferase]-lipoyllysine 2-oxidoreductase (decarboxylating, acceptor-succinylating), EC 1.2.4.2
   2 H(+) + 2-oxoglutarate + Enzyme N6-(lipoyl)lysine <=> CO(2) + [Dihydrolipoyllysine-residue succinyltransferase] S-succinyldihydrolipoyllysine  (intracellular)
   Genes: CRES_0746 or CRES_1982
   KEGG R01700

25. RXN-13158.c, EC 1.1.1.85
   NAD(+) + (2R,3S)-3-isopropylmalate(2-) <=> NADH(2-) + CO(2) + 4-methyl-2-oxopentanoate  (intracellular)
   Genes: CRES_1363 or MetaCyc_GIVW_1398_MONOMER
   KEGG R10052

26. MNXR62231_i
   2-Hydroxymuconate semialdehyde + CO(2) <=> H(+) + H(+) + 2-hydroxy-5-carboxymuconate-6-semialdehyde  (intracellular)

27. MNXR21674_i
   H(+) + dehydroprephenate <=> CO(2) + H2O + 3-(cyclohexa-1,3-dien-1-yl)-2-oxopropanoate  (intracellular)

28. MNXR62455_i
   AH2 + 3-(cyclohexa-1,3-dien-1-yl)-2-oxopropanoate <=> an oxidized electron acceptor + 3-[(1S)-cyclohex-3-en-1-yl)]-2-oxopropanoate  (intracellular)

29. succinate:acceptor oxidoreductase, EC 1.3.99.1
   AH2 + fumarate(2-) <=> succinate(2-) + an oxidized electron acceptor  (intracellular)
   Genes: CRES_1973 or CRES_1974 or CRES_1975 or MetaCyc_GIVW_2014_MONOMER or MetaCyc_GIVW_2015_MONOMER or MetaCyc_GIVW_2016_MONOMER
   KEGG R00412

30. MNXR62454_i
   AH2 + prephenate <=> dehydroprephenate + an oxidized electron acceptor  (intracellular)

31. MNXR57578_i, EC 4.1.99.19
   2 H(+) + 2-iminoacetate + 5'-deoxyadenosine + L-methionine zwitterion + 4-methylphenol + an oxidized electron acceptor <=> S-adenosyl-L-methionine + AH2 + L-tyrosine zwitterion  (intracellular)

32. ammonia monooxygenase, EC 1.14.99.39
   H2O + hydroxylamine + an oxidized electron acceptor <=> NH4(+) + AH2 + dioxygen  (intracellular)
   KEGG R09519

33. NADH:acceptor oxidoreductase, EC 1.6.99.3, 1.6.99.5
   H(+) + NADH(2-) + an oxidized electron acceptor <=> AH2 + NAD(+)  (intracellular)
   Genes: MetaCyc_GIVW_1024_MONOMER
   KEGG R00281

34. MNXR61977_i, EC 1.14.99.3
   2 H(+) + 3 AH2 + heme b + 3 dioxygen <=> Fe(2+) + 3 H2O + biliverdin(2-) + carbon monoxide + 3 an oxidized electron acceptor  (intracellular)
   Genes: MetaCyc_GIVW_240_MONOMER

35. MNXR57577_i, EC 4.1.99.17
   3 H(+) + 5'-deoxyadenosine + formate + L-methionine zwitterion + 4-amino-2-methyl-5-phosphonatomethylpyrimidine(2-) + carbon monoxide <=> S-adenosyl-L-methionine + 5-amino-1-(5-phosphonato-D-ribosyl)imidazol-3-ium  (intracellular)
   Genes: MetaCyc_GIVW_973_MONOMER

36. S-adenosyl-L-methionine:chloride adenosyltransferase, EC 2.5.1.94
   5'-chloro-5'-deoxyadenosine + L-methionine zwitterion <=> S-adenosyl-L-methionine + Cl(-)  (intracellular)
   KEGG R09639

37. MNXR57397_i, EC 2.1.1.187
   H(+) + N1-methylguanine745 in 23S rRNA + S-adenosyl-L-homocysteine <=> guanine745 in 23S rRNA + S-adenosyl-L-methionine  (intracellular)
   Genes: MetaCyc_GIVW_1496_MONOMER

38. MNXR24845_i, EC 2.1.1.33
   S-adenosyl-L-homocysteine + N7-methylguanine46 in tRNA <=> guanine46 in tRNA + S-adenosyl-L-methionine  (intracellular)
   Genes: MetaCyc_GIVW_567_MONOMER

39. MNXR57541_i, EC 2.1.1.221
   H(+) + S-adenosyl-L-homocysteine + N1-methylguanine9 in tRNA <=> guanine9 in tRNA + S-adenosyl-L-methionine  (intracellular)
   Genes: MetaCyc_GIVW_1314_MONOMER

40. MNXR57540_i, EC 2.1.1.228
   H(+) + S-adenosyl-L-homocysteine + N1-methylguanine37 in tRNA <=> guanine37 in tRNA + S-adenosyl-L-methionine  (intracellular)
   Genes: MetaCyc_GIVW_1314_MONOMER

41. MNXR23702_i, EC 2.1.1.163
   H(+) + menaquinol-9 + S-adenosyl-L-homocysteine <=> S-adenosyl-L-methionine + demethylmenaquinol-9  (intracellular)
   Genes: MetaCyc_GIVW_1010_MONOMER

42. MNXR23690_i, EC 2.1.1.163
   H(+) + menaquinone-7 + S-adenosyl-L-homocysteine <=> demethylmenaquinone-7 + S-adenosyl-L-methionine  (intracellular)
   Genes: MetaCyc_GIVW_1010_MONOMER

43. R02961, EC 2.1.1.72
   H(+) + DNA-6-Methyl-Amino-Purines + S-adenosyl-L-homocysteine <=> DNA-Adenines + S-adenosyl-L-methionine  (intracellular)
   Genes: MetaCyc_GIVW_927_MONOMER or MetaCyc_GIVW_1553_MONOMER or MetaCyc_GIVW_1586_MONOMER
   KEGG R02961

44. S-adenosyl-L-methionine:tRNA 5-methylaminomethyl-2-thiouridine methyltransferase, EC 2.1.1.61
   H(+) + S-adenosyl-L-homocysteine + tRNA containing 5-methylaminomethyl-2-thiouridylate <=> S-adenosyl-L-methionine + a tRNA containing 5-aminomethyl-2-thiouridine  (intracellular)
   Genes: MetaCyc_GIVW_1433_MONOMER
   KEGG R00601

45. S-Adenosyl-L-methionine:unsaturated-phospholipid methyltransferase (cyclizing), EC 2.1.1.79
   H(+) + S-adenosyl-L-homocysteine + a phospholipid cyclopropane fatty acid <=> a phospholipid olefinic fatty acid + S-adenosyl-L-methionine  (intracellular)
   Genes: MetaCyc_GIVW_1025_MONOMER
   KEGG R03411

46. MNXR24120_i, EC 2.4.99.17
   2 H(+) + an epoxyqueuosine34 in tRNA + adenine + L-methionine zwitterion <=> a 7-aminomethyl-7-deazaguanosine34 in tRNA + S-adenosyl-L-methionine  (intracellular)

47. MNXR63854_i, EC 2.4.2.29
   7-ammoniomethyl-7-deazaguanine + a guanine34 in tRNA <=> a 7-aminomethyl-7-deazaguanosine34 in tRNA + guanine  (intracellular)
   Genes: MetaCyc_GIVW_2129_MONOMER

48. MNXR24172_i, EC 3.2.2.1
   H2O + guanosine <=> aldehydo-D-ribose + guanine  (intracellular)
   Genes: MetaCyc_GIVW_291_MONOMER or MetaCyc_GIVW_2204_MONOMER

49. MNXR37246_i, EC 3.2.2.1
   H2O + purine ribonucleoside <=> aldehydo-D-ribose + purine nucleobase  (intracellular)
   Genes: MetaCyc_GIVW_291_MONOMER or MetaCyc_GIVW_2204_MONOMER

50. MNXR24171_i, EC 3.2.2.1
   H2O + xanthosine <=> aldehydo-D-ribose + 9H-xanthine  (intracellular)
   Genes: MetaCyc_GIVW_291_MONOMER or MetaCyc_GIVW_2204_MONOMER

51. MNXR62118_i, EC 2.7.1.15
   H(+) + ADP + D-ribose 5-phosphate <=> aldehydo-D-ribose + ATP  (intracellular)
   Genes: MetaCyc_GIVW_2203_MONOMER

52. MNXR6175_i, EC 3.2.2.3
   H2O + uridine <=> uracil + aldehydo-D-ribose  (intracellular)

53. MNXR5507_i, EC 3.2.2.-
   H2O + cytidine <=> aldehydo-D-ribose + cytosine  (intracellular)

54. MNXR24255_i
   beta-D-ribose <=> aldehydo-D-ribose  (intracellular)

55. MNXR20463_i, EC 3.2.2.2
   H2O + inosine <=> aldehydo-D-ribose + hypoxanthine  (intracellular)

56. MNXR20082_i, EC 3.2.2.7
   H2O + adenosine <=> adenine + aldehydo-D-ribose  (intracellular)

57. MNXR21667_i, EC 2.4.2.1
   5'-chloro-5'-deoxyadenosine + phosphate <=> 5-chloro-5-deoxyribose 1-phosphate + adenine  (intracellular)
   Genes: MetaCyc_GIVW_1802_MONOMER

58. MNXR21668_i, EC 3.1.3.-
   5-chloro-5-deoxy-D-ribose + phosphate <=> 5-chloro-5-deoxyribose 1-phosphate + H2O  (intracellular)

59. MNXR21687_i, EC 2.4.2.1
   5'-deoxy-5'-fluoroadenosine + phosphate <=> 5-fluoro-5-deoxy-D-ribose-1-phosphate + adenine  (intracellular)
   Genes: MetaCyc_GIVW_1802_MONOMER

60. MNXR21688_i, EC 5.3.1.-
   5-fluoro-5-deoxy-D-ribose-1-phosphate <=> 5-fluoro-5-deoxy-d-ribulose-1-phosphate  (intracellular)

61. MNXR21689_i
   fluoroacetaldehyde + glycerone phosphate <=> 5-fluoro-5-deoxy-d-ribulose-1-phosphate  (intracellular)

62. MNXR24137_i, EC 3.2.2.27
   uracil + an AP(apurinic or apyrimidinic) site created by glycosylic bond cleavage <=> a DNA with uracil  (intracellular)
   Genes: MetaCyc_GIVW_1338_MONOMER

63. MNXR26379_i, EC 1.17.1.4
   2 H(+) + NADH(2-) + urate <=> 9H-xanthine + H2O + NAD(+)  (intracellular)

64. L-Histidinol:NAD+ oxidoreductase, EC 1.1.1.23
   3 H(+) + 2 NADH(2-) + L-histidine zwitterion <=> L-histidinol(1+) + H2O + 2 NAD(+)  (intracellular)
   Genes: CRES_0829 or MetaCyc_GIVW_849_MONOMER
   KEGG R01158

65. MNXR21665_i
   H(+) + NADH(2-) + 5-chloro-5-deoxy-D-ribono-γ-lactone <=> 5-chloro-5-deoxy-D-ribose + NAD(+)  (intracellular)
   Genes: MetaCyc_GIVW_939_MONOMER

66. MNXR64215_i, EC 1.1.1.-
   H2O + 2 NAD(+) + UDP-N-acetyl-alpha-D-mannosamine <=> 3 H(+) + 2 NADH(2-) + UDP-N-acetyl-beta-D-mannosaminouronate  (intracellular)
   Genes: MetaCyc_GIVW_604_MONOMER

67. MNXR62107_i, EC 1.8.1.-
   H2O + NAD(+) + a primary alcohol <=> H(+) + NADH(2-) + alkyl hydroperoxide  (intracellular)
   Genes: MetaCyc_GIVW_571_MONOMER

68. RXN66-479
   phytenal: C20H38O + NAD(+) + H2O <=> phytenate: C20H37O2 + NADH(2-) + 2 H(+)  (intracellular)
   Genes: MetaCyc_GIVW_312_MONOMER

69. MNXR64144_i, EC 1.2.1.-
   H2O + fatty aldehyde + NAD(+) <=> 2 H(+) + NADH(2-) + a 2,3,4-saturated fatty acid  (intracellular)
   Genes: MetaCyc_GIVW_312_MONOMER

70. MNXR64197_i, EC 3.1.2.2
   H2O + a 2,3,4-saturated fatty acyl CoA <=> H(+) + CoA + a 2,3,4-saturated fatty acid  (intracellular)

71. MNXR61858_i, EC 6.2.1.3
   diphosphate(3-) + AMP + a 2,3,4-saturated fatty acyl CoA <=> CoA + ATP + a 2,3,4-saturated fatty acid  (intracellular)
   Genes: MetaCyc_GIVW_20_MONOMER or MetaCyc_GIVW_22_MONOMER or MetaCyc_GIVW_216_MONOMER or MetaCyc_GIVW_434_MONOMER or MetaCyc_GIVW_552_MONOMER or MetaCyc_GIVW_555_MONOMER or MetaCyc_GIVW_692_MONOMER or MetaCyc_GIVW_1463_MONOMER or MetaCyc_GIVW_1710_MONOMER or MetaCyc_GIVW_2006_MONOMER or MetaCyc_GIVW_2156_MONOMER

72. MNXR24001_i, EC 1.2.1.3
   H2O + NAD(+) + 3-dimethylsulfoniopropionaldehyde <=> 2 H(+) + NADH(2-) + S,S-dimethyl-beta-propiothetin  (intracellular)
   Genes: MetaCyc_GIVW_312_MONOMER

73. MNXR62331_i, EC 1.2.1.27
   H(+) + NADH(2-) + bicarbonate + propanoyl-CoA <=> CoA + H2O + NAD(+) + (S)-methylmalonate semialdehyde  (intracellular)

74. RXN-14056
   (R)-methylmalonate-semialdehyde <=> (S)-methylmalonate semialdehyde  (intracellular)

75. MNXR22555_i, EC 1.2.1.3
   H2O + D-glyceraldehyde 3-phosphate + NAD(+) <=> 2 H(+) + NADH(2-) + 3-phospho-D-glycerate  (intracellular)
   Genes: MetaCyc_GIVW_312_MONOMER

76. 3-methyl-2-oxobutanoate:NAD+ oxidoreductase (CoA-mehtylpropanoylating), EC 1.2.1.25
   CoA + 3-methyl-2-oxobutanoate + NAD(+) <=> NADH(2-) + CO(2) + isobutyryl-CoA  (intracellular)
   KEGG R01210

77. MNXR62453_i, EC 4.1.1.-
   CoA + oxidized ferredoxin + 5-chloro-4-hydroxy-2-oxopentanoate <=> 4-chloro-3-hydroxybutyryl-CoA + CO(2) + reduced ferredoxin  (intracellular)

78. MNXR21671_i, EC 4.2.1.-
   4-chloro-3-hydroxybutyryl-CoA <=> 4-chloro-crotonyl-CoA + H2O  (intracellular)

79. MNXR62608_i, EC 4.1.1.32
   CO(2) + phosphoenolpyruvate + IDP <=> ITP(3-) + oxaloacetate  (intracellular)
   Genes: MetaCyc_GIVW_570_MONOMER

80. citrate oxaloacetate-lyase (forming acetate from the pro-S carboxymethyl group of citrate), EC 4.1.3.6
   citrate <=> acetate + oxaloacetate  (intracellular)
   Genes: CRES_1676 or CRES_0336 or MetaCyc_GIVW_1711_MONOMER
   KEGG R00362

81. O3-acetyl-L-serine:thiosulfate 2-amino-2-carboxyethyltransferase (reducing, L-cysteine-forming), EC 2.5.1.47, 2.5.1.49, 4.2.99.8
   H(+) + thioredoxin + trioxidosulfanidosulfate(1-) + O-acetyl-L-serine zwitterion <=> thioredoxin disulfide + acetate + L-cysteine zwitterion + HSO(3)(-)  (intracellular)
   Genes: CRES_0051 or CRES_0097 or CRES_1786
   KEGG R04859

82. MNXR20229_i, EC 2.8.3.10
   citrate + a [citrate-lyase] (acetyl form) <=> a [citrate-lyase] (citryl form) + acetate  (intracellular)
   Genes: MetaCyc_GIVW_1711_MONOMER

83. MNXR20228_i, EC 4.1.3.34
   oxaloacetate + a [citrate-lyase] (acetyl form) <=> a [citrate-lyase] (citryl form)  (intracellular)
   Genes: MetaCyc_GIVW_1711_MONOMER

84. MNXR20224_i, EC 6.2.1.22
   acetate + ATP + a [citrate-lyase] (thiol form) <=> diphosphate(3-) + AMP + a [citrate-lyase] (acetyl form)  (intracellular)

85. MNXR19391_i, EC 2.3.1.49
   S-acetylphosphopantotheine(2-) + a [citrate-lyase] (thiol form) <=> D-pantetheine 4'-phosphate + a [citrate-lyase] (acetyl form)  (intracellular)

86. MNXR20227_i, EC 3.1.2.16
   6 H2O + a [citrate-lyase] (acetyl form) <=> 6 acetate + a [citrate-lyase] (thiol form)  (intracellular)

87. MNXR63622_i
   acetate + succinyl-CoA <=> acetyl-CoA(4-) + succinate(2-)  (intracellular)
   Genes: MetaCyc_GIVW_114_MONOMER

88. MNXR61995_i, EC 2.3.1.16
   CoA + 3-oxo-fatty acyl-CoA(4-) <=> acetyl-CoA(4-) + a 2,3,4-saturated fatty acyl CoA  (intracellular)
   Genes: MetaCyc_GIVW_1709_MONOMER

89. MNXR62267_i, EC 1.3.3.6
   dioxygen + a 2,3,4-saturated fatty acyl CoA <=> hydrogen peroxide + a trans-2-enoyl-CoA  (intracellular)
   Genes: MetaCyc_GIVW_2032_MONOMER

90. MNXR22911_i, EC 4.2.1.119
   H2O + a trans-2-enoyl-CoA <=> a (3R)-3-hydroxyacyl-CoA  (intracellular)
   Genes: MetaCyc_GIVW_1712_MONOMER

91. MNXR20609_i, EC 5.1.2.3
   a (3R)-3-hydroxyacyl-CoA <=> a (3S)-3-hydroxyacyl-CoA  (intracellular)
   Genes: MetaCyc_GIVW_579_MONOMER

92. MNXR20333_i, EC 4.2.1.17, 4.2.1.74
   H2O + a trans-2-enoyl-CoA <=> a (3S)-3-hydroxyacyl-CoA  (intracellular)
   Genes: MetaCyc_GIVW_1712_MONOMER or MetaCyc_GIVW_102_MONOMER or MetaCyc_GIVW_355_MONOMER or MetaCyc_GIVW_1635_MONOMER or MetaCyc_GIVW_1675_MONOMER or MetaCyc_GIVW_2123_MONOMER

93. MNXR61444_i, EC 1.1.1.211, 1.1.1.35
   H(+) + NADH(2-) + 3-oxo-fatty acyl-CoA(4-) <=> a (3S)-3-hydroxyacyl-CoA + NAD(+)  (intracellular)
   Genes: MetaCyc_GIVW_579_MONOMER

94. MNXR62414_i, EC 1.2.1.3
   2 H(+) + NADH(2-) + (2-trans-6-trans)-farnesoate <=> (2E,6E)-farnesal + H2O + NAD(+)  (intracellular)
   Genes: MetaCyc_GIVW_312_MONOMER

95. MNXR20704_i, EC 1.2.1.3
   H2O + octanal + NAD(+) <=> 2 H(+) + NADH(2-) + octanoate  (intracellular)
   Genes: MetaCyc_GIVW_33_MONOMER or MetaCyc_GIVW_1800_MONOMER or MetaCyc_GIVW_312_MONOMER

96. MNXR23934_i, EC 1.3.1.9
   H(+) + NADH(2-) + a trans-octadec-2-enoyl-[acp] <=> a stearoyl-[acp] + NAD(+)  (intracellular)

97. MNXR63775_i, EC 3.1.2.14
   H2O + a stearoyl-[acp] <=> H(+) + stearate + holo-[acyl-carrier protein]  (intracellular)

98. MNXR36778_i, EC 2.3.1.179
   a 3-oxo-cis-vaccenoyl-[acp] + CO(2) + holo-[acyl-carrier protein] <=> a palmitoleoyl-[acp] + a malonyl-[acp]  (intracellular)

99. MNXR37888_i, EC 3.1.2.14
   H2O + a palmitoleoyl-[acp] <=> H(+) + holo-[acyl-carrier protein] + palmitoleate  (intracellular)

100. MNXR37890_i, EC 3.1.2.14
   H(+) + cis-vaccenate + holo-[acyl-carrier protein] <=> a cis-vaccenoyl-[acp] + H2O  (intracellular)

101. MNXR23894_i
   H(+) + a cis-vaccen-2-enoyl-[acp] + NADPH <=> a cis-vaccenoyl-[acp] + NADP(+)  (intracellular)

102. MNXR23878_i, EC 1.1.1.100
   H(+) + NADPH + a 3-oxo-myristoyl-[acp] <=> NADP(+) + an (3R)-3-hydroxymyristoyl-[acp]  (intracellular)

103. MNXR24130_i, EC 1.1.1.100
   H(+) + a 3-oxo-cis-Δ5-dodecenoyl-[acp] + NADPH <=> a 3R-hydroxy cis Δ5-dodecenoyl-[acp] + NADP(+)  (intracellular)
   Genes: MetaCyc_GIVW_939_MONOMER

104. MNXR24131_i, EC 4.2.1.59
   a trans-Δ3-cis-Δ5-dodecenoyl-[acp] + H2O <=> a 3R-hydroxy cis Δ5-dodecenoyl-[acp]  (intracellular)

105. MNXR64011_i, EC 1.1.1.100
   H(+) + a cis,cis-delta13,31-3-oxo-C50:2-[acp] + NADPH <=> a cis,cis-delta13,31-3-hydroxy C50:2-[acp] + NADP(+)  (intracellular)
   Genes: MetaCyc_GIVW_939_MONOMER

106. MNXR24442_i, EC 1.1.1.100
   NADPH + a 3-oxo-behenoyl-[acp] <=> NADP(+) + a (R)-3-hydroxybehenoyl-[acp]  (intracellular)
   Genes: MetaCyc_GIVW_939_MONOMER

107. MNXR23868_i, EC 1.1.1.100
   H(+) + NADPH + a 3-oxo-octanoyl-[acp] <=> a (R)-3-hydroxyoctanoyl-[acp] + NADP(+)  (intracellular)

108. MNXR64037_i, EC 1.1.1.100
   H(+) + a cis,cis-delta9,21-3-oxo-C40:2-[acp] + NADPH <=> a cis,cis-delta9,21-3-hydroxyC40:2-[acp] + NADP(+)  (intracellular)
   Genes: MetaCyc_GIVW_939_MONOMER

109. MNXR23871_i, EC 1.1.1.100
   H(+) + NADPH + a 3-oxo-decanoyl-[acp] <=> NADP(+) + an (R)-3-hydroxydecanoyl-[acp]  (intracellular)

110. MNXR20342_i, EC 4.2.1.59
   H2O + a trans-Δ2-decenoyl-[acp] <=> an (R)-3-hydroxydecanoyl-[acp]  (intracellular)

111. MNXR64025_i, EC 1.1.1.100
   H(+) + a cis,cis-delta17,35-3-oxo-C54:2-[acp] + NADPH <=> a cis,cis-delta17,35-3-hydroxyC54:2-[acp] + NADP(+)  (intracellular)
   Genes: MetaCyc_GIVW_939_MONOMER

112. MNXR64058_i, EC 1.1.1.100
   H(+) + a cis,cis-delta5,17-3-oxo-C36:2-[acp] + NADPH <=> a cis,cis-delta5,17-3-hydroxyC36:2[acp] + NADP(+)  (intracellular)
   Genes: MetaCyc_GIVW_939_MONOMER

113. MNXR23874_i, EC 1.1.1.100
   H(+) + NADPH + a 3-oxo-dodecanoyl-[acp] <=> a (R)-3-hydroxydodecanoyl-[acp] + NADP(+)  (intracellular)

114. MNXR64075_i, EC 1.1.1.100
   H(+) + a cis,cis-delta11,23-3-oxo-C42:2-[acp] + NADPH <=> a cis,cis-delta11,23-3-hydroxyC42:2-[acp] + NADP(+)  (intracellular)
   Genes: MetaCyc_GIVW_939_MONOMER

115. MNXR23861_i, EC 1.1.1.100
   H(+) + NADPH + an acetoacetyl-[acp] <=> NADP(+) + a (R)-3-hydroxybutanoyl-[acp]  (intracellular)
   Genes: MetaCyc_GIVW_939_MONOMER

116. MNXR62701_i
   H(+) + NADPH + selenodiglutathione(2-) <=> H(+) + NADP(+) + glutathione + glutathioselenol(1-)  (intracellular)

117. MNXR62703_i
   H(+) + NADPH + glutathioselenol(1-) <=> NADP(+) + glutathione + hydrogen selenide  (intracellular)

118. MNXR62674_i, EC 1.8.4.9
   3 H(+) + selenous acid + AMP + glutathione disulfide(2-) <=> 2 H(+) + adenosine 5'-phosphoselenate + 2 glutathione  (intracellular)

119. MNXR23095_i
   glutathione + intracellular S0 <=> S-sulfanylglutathionate(1-)  (intracellular)

120. MNXR37333_i
   2 H(+) + 2 S-sulfanylglutathionate(1-) <=> bisorganyltrisulfane + hydrogen sulfide  (intracellular)

121. MNXR63990_i, EC 2.8.1.8
   2 5'-deoxyadenosine + 2 L-methionine zwitterion + a [lipoyl-carrier protein] N6-lipoyl-L-lysine <=> 2 S-adenosyl-L-methionine + a [lipoyl-carrier protein] N6-octanoyl-L-lysine + 2 hydrogen sulfide  (intracellular)
   Genes: MetaCyc_GIVW_764_MONOMER

122. MNXR62756_i, EC 2.3.1.-
   a [glycine-cleavage complex H protein] N6-octanoyl-L-lysine + lipoylprotein <=> a [lipoyl-carrier protein] N6-octanoyl-L-lysine + glycine cleavage system lipoyl carrier  (intracellular)

123. MNXR63877_i
   ATP + octanoate + lipoylprotein <=> diphosphate(3-) + AMP + a [lipoyl-carrier protein] N6-octanoyl-L-lysine  (intracellular)

124. MNXR63989_i, EC 2.3.1.181
   an octanoyl-[acp] + lipoylprotein <=> a [lipoyl-carrier protein] N6-octanoyl-L-lysine + holo-[acyl-carrier protein]  (intracellular)
   Genes: MetaCyc_GIVW_765_MONOMER

125. MNXR37315_i, EC 2.3.1.41
   a 3-oxo-cis-Δ7-tetradecenoyl-[acp] + CO(2) + holo-[acyl-carrier protein] <=> a cis-Δ5-dodecenoyl-[acp] + a malonyl-[acp]  (intracellular)

126. MNXR24132_i, EC 1.3.1.10
   H(+) + a trans-Δ3-cis-Δ5-dodecenoyl-[acp] + NADPH <=> a cis-Δ5-dodecenoyl-[acp] + NADP(+)  (intracellular)

127. MNXR62733_i, EC 1.1.1.100
   H(+) + NADPH + 3-oxo-eicosatrienoyl-CoA <=> NADP(+) + 3-hydroxy-eicosatrienoyl-CoA  (intracellular)
   Genes: MetaCyc_GIVW_939_MONOMER

128. MNXR64086_i, EC 1.1.1.100
   H(+) + a cis-delta17-3-oxo-C36:1-[acp] + NADPH <=> a cis-delta17-3-hydroxyC36:1-[acp] + NADP(+)  (intracellular)

129. MNXR23864_i, EC 1.1.1.100
   H(+) + NADPH + a 3-oxo-hexanoyl-[acp] <=> an (R)-3-hydroxyhexanoyl-[acp] + NADP(+)  (intracellular)

130. MNXR20969_i, EC 1.1.1.100
   H(+) + a 3-oxo-cis-Δ9-hexadecenoyl-[acp] + NADPH <=> a 3R-hydroxy cis Δ9-hexadecenoyl-[acp] + NADP(+)  (intracellular)

131. MNXR20970_i, EC 4.2.1.59
   a 3R-hydroxy cis Δ9-hexadecenoyl-[acp] <=> a trans-Δ3-cis-Δ9-hexadecenoyl-[acp] + H2O  (intracellular)

132. MNXR20971_i, EC 1.3.1.10
   H(+) + a trans-Δ3-cis-Δ9-hexadecenoyl-[acp] + NADPH <=> NADP(+) + a palmitoleoyl-[acp]  (intracellular)

133. MNXR62742_i, EC 1.1.1.100
   H(+) + NADPH + a 3-oxo-docosapentaenoyl [acp] <=> NADP(+) + 3R-hydroxy-docosapentaenoyl [acp]  (intracellular)

134. MNXR64056_i, EC 1.1.1.100
   H(+) + a cis,cis-delta7,25-3-oxo-C44:2-[acp] + NADPH <=> a cis,cis-delta7,25-3-hydroxyC44:2-[acp] + NADP(+)  (intracellular)
   Genes: MetaCyc_GIVW_939_MONOMER

135. MNXR64080_i, EC 1.1.1.100
   H(+) + a cis-delta5-3-oxo-C24:1-[acp] + NADPH <=> a cis-delta5-3-hydroxyC24:1-[acp] + NADP(+)  (intracellular)

136. MNXR23932_i, EC 1.1.1.100
   H(+) + a 3-oxo-stearoyl-[acp] + NADPH <=> a (R)-3-hydroxystearoyl-[acp] + NADP(+)  (intracellular)

137. MNXR23933_i, EC 4.2.1.59
   a trans-octadec-2-enoyl-[acp] + H2O <=> a (R)-3-hydroxystearoyl-[acp]  (intracellular)

138. MNXR64017_i, EC 1.1.1.100
   H(+) + a cis,cis-delta15,33-3-oxo-C52:2-[acp] + NADPH <=> a cis,cis-delta15,33-3-hydroxy C52:2-[acp] + NADP(+)  (intracellular)
   Genes: MetaCyc_GIVW_939_MONOMER